iMF721_SMBL3FBC2 (mfondi/CDKL5_recombinant_production): Glycolysis / Gluconeogenesis
Organism: an organism or community that the file does not name
19 reactions and 24 genes.
The model file names no subsystems; reactions are grouped by the subsystem or pathway that their identifiers have in BiGG, VMH, KEGG or MetaCyc, so a group may be only a fragment of its pathway.

reaction | equation | compartment | EC | gene rule | PMID
D-Glyceraldehyde-3-phosphate:NAD+ oxidoreductase(phosphorylating) | NAD + Phosphate + Glyceraldehyde3-phosphate ⇌ NADH + 1,3-Bisphospho-D-glycerate | cytosol | 1.2.1.13 | PSHA_RS15740 or PSHA_RS06725 | -
D-Glyceraldehyde-3-phosphate:NADP+ oxidoreductase(phosphorylating) | NADP + Phosphate + Glyceraldehyde3-phosphate ⇌ NADPH + 1,3-Bisphospho-D-glycerate | cytosol | 1.2.1.12 | PSHA_RS09360 | -
ATP:3-phospho-D-glycerate 1-phosphotransferase | ATP + H+ + 3-Phosphoglycerate ⇌ ADP + 1,3-Bisphospho-D-glycerate | cytosol | 2.7.2.3 | PSHA_RS02920 | -
2-Phospho-D-glycerate hydro-lyase | 2-Phospho-D-glycerate ⇌ H2O + Phosphoenolpyruvate | cytosol | 4.2.1.11 | PSHA_RS03625 | -
ATP:pyruvate O2-phosphotransferase | ATP + Pyruvate ⇌ ADP + Phosphoenolpyruvate | cytosol | 2.7.1.40 | PSHA_RS06915 | -
alpha-D-Glucose 1-phosphate 1,6-phosphomutase | Glucose-1-phosphate ⇌ D-glucose-6-phosphate | cytosol | 5.4.2.5 | PSHA_RS08015 | -
alpha-D-Glucose 6-phosphate ketol-isomerase | D-glucose-6-phosphate ⇌ beta-D-Glucose 6-phosphate | cytosol | 5.1.3.15 | PSHA_RS05650 | -
beta-D-Glucose 6-phosphate ketol-isomerase | beta-D-Glucose 6-phosphate ⇌ D-fructose-6-phosphate | cytosol | 5.3.1.9 | PSHA_RS05650 | -
Ethanol:NAD+ oxidoreductase | NAD + Ethanol ⇌ NADH + H+ + Acetaldehyde | cytosol | 1.1.1.1 | PSHA_RS10895 or PSHA_RS07330 or PSHA_RS17295 | -
Acetaldehyde:NAD+ oxidoreductase | H2O + NAD + Acetaldehyde → NADH + Acetate + 2 H+ | cytosol | 1.2.1.5 | PSHA_RS15910 | -
Acetate:CoA ligase (AMP-forming) | ATP + CoA + Acetate + H+ → PPi + AMP + Acetyl-CoA | cytosol | 6.2.1.1 | PSHA_RS03410 | -
acetyl-CoA:enzyme N6-(dihydrolipoyl)lysine S-acetyltransferase | Acetyl-CoA + Dihydrolipoamide ⇌ CoA + S-Acetyldihydrolipoamide | cytosol | 2.3.1.12 | PSHA_RS01935 | -
2-(alpha-Hydroxyethyl)thiamine diphosphate:lipoamide | Lipoamide + 2-Hydroxyethyl-ThPP ⇌ TPP + S-Acetyldihydrolipoamide | cytosol | 1.2.4.1 | PSHA_RS01930 | -
pyruvate:thiamin diphosphate acetaldehydetransferase | Pyruvate + TPP + H+ → CO2 + 2-Hydroxyethyl-ThPP | cytosol | 1.2.4.1 | (PSHA_RS13615 and PSHA_RS13620 and PSHA_RS01930) or (PSHA_RS17075 and PSHA_RS17070) | -
2-Phospho-D-glycerate 2,3-phosphomutase | 2-Phospho-D-glycerate ⇌ 3-Phosphoglycerate | cytosol | 5.4.2.4 | PSHA_RS01815 | -
alpha-D-Glucose 1-epimerase | D-Glucose ⇌ beta-D-Glucose | cytosol | 5.1.3.3 | PSHA_RS08675 | -
ATP:D-glucose 6-phosphotransferase | ATP + beta-D-Glucose → ADP + beta-D-Glucose 6-phosphate | cytosol | 2.7.1.1 | PSHA_RS06705 | -
ATP:oxaloacetate carboxy-lyase (transphosphorylating) | ATP + Oxaloacetate + H+ → ADP + CO2 + Phosphoenolpyruvate | cytosol | 4.1.1.49 | PSHA_RS01125 | -
D-Glyceraldehyde-3-phosphate ketol-isomerase | Glyceraldehyde3-phosphate ⇌ Glycerone-phosphate | cytosol | 5.3.1.1 | PSHA_RS04260 | -

Genes: PSHA_RS13615, PSHA_RS13620, PSHA_RS01930, PSHA_RS17075, PSHA_RS17070, PSHA_RS15740, PSHA_RS06725, PSHA_RS03625, PSHA_RS03410, PSHA_RS06705, PSHA_RS08015, PSHA_RS10895, PSHA_RS07330, PSHA_RS17295, PSHA_RS01935, PSHA_RS01815, PSHA_RS08675, PSHA_RS15910, PSHA_RS05650, PSHA_RS06915, PSHA_RS09360, PSHA_RS01125, PSHA_RS02920, PSHA_RS04260